AGORA2 Helicobacter pylori Hp M2: Ubiquinone and other terpenoid-quinone biosynthesis
Organism: Helicobacter pylori Hp M2
19 reactions and 8 genes.
Reactions are grouped by the subsystem they have in other AGORA2 strains.

1. S-adenosylmethione:2-demthylmenaquinone methyltransferase (menaquinone 8)
   2-Demethylmenaquinone 8 + S-Adenosyl-L-methionine <-> S-Adenosyl-L-homocysteine + H+ + Menaquinone 8  (cytoplasm)
   Genes: 992118.3.1564.peg

2. Chorismate dehydratase
   chorismate -> 3-[(1-Carboxyvinyl)oxy]benzoate + H2O  (cytoplasm)
   Genes: 992118.3.935.peg

3. Aminodeoxyfutalosine synthase
   3-[(1-Carboxyvinyl)oxy]benzoate + S-Adenosyl-L-methionine + H2O -> 6-Amino-6-deoxyfutalosine + Bicarbonate + L-methionine  (cytoplasm)
   Genes: 992118.3.809.peg

4. Aminodeoxyfutalosine deaminase
   6-Amino-6-deoxyfutalosine + H2O -> Futalosinate + Ammonium  (cytoplasm)
   Genes: 992118.3.167.peg

5. Futalosine hydrolase
   Futalosinate + H2O -> Dehypoxanthine futalosinate + Hypoxanthine  (cytoplasm)
   Genes: 992118.3.167.peg

6. Dehypoxanthine futalosine:S-adenosyl-L-methionine oxidoreductase (cyclizing)
   S-Adenosyl-L-methionine + Dehypoxanthine futalosinate -> Cyclic dehypoxanthine futalosine + 5-Deoxyadenosine + H+ + L-methionine  (cytoplasm)
   Genes: 992118.3.811.peg

7. 1,4-dihydroxy-6-naphthoate synthase (predicted reaction)
   Cyclic dehypoxanthine futalosine -> 1,4-dihydroxy-6-naphthoate + D-Glyceraldehyde  (cytoplasm)
   Genes: 992118.3.226.peg

8. 1,4-dihydroxy-6-naphthoate octaprenyltransferase (predicted reaction)
   1,4-dihydroxy-6-naphthoate + H+ + all-trans-Octaprenyl diphosphate -> 2-Demethylmenaquinol 8 + CO2 + Diphosphate  (cytoplasm)
   Genes: 992118.3.599.peg or 992118.3.1475.peg

9. S-adenosylmethione:2-demthylmenaquinole methyltransferase (menaquinone 8), EC 2.1.1.163
   2-Demethylmenaquinol 8 + S-Adenosyl-L-methionine -> S-Adenosyl-L-homocysteine + H+ + Menaquinol 8  (cytoplasm)

10. Aminodeoxyfutalosine nucleosidase
   6-Amino-6-deoxyfutalosine + H2O -> Adenine + Dehypoxanthine futalosinate + H+  (cytoplasm)
   Genes: 992118.3.167.peg

11. Chorismate pyruvate lyase, EC 4.1.3.40
   chorismate -> 4-hydroxybenzoate + Pyruvate  (cytoplasm)

12. Hydroxybenzoate octaprenyltransferase, EC 2.5.1.39
   4-hydroxybenzoate + all-trans-Octaprenyl diphosphate -> 3-Octaprenyl-4-hydroxybenzoate + Diphosphate  (cytoplasm)

13. Octaprenyl-hydroxybenzoate decarboxylase, EC 4.1.1.-
   3-Octaprenyl-4-hydroxybenzoate + H+ -> 2-Octaprenylphenol + CO2  (cytoplasm)

14. 2-Octaprenylphenol hydroxylase (anaerobic)
   2-Octaprenylphenol + 2 ATP + 3 H2O + NAD+ -> 2-Octaprenyl-6-hydroxyphenol + 2 ADP + 3 H+ + NADH + 2 phosphate  (cytoplasm)

15. 2-octaprenyl-6-hydroxyphenol methylase, EC 2.1.1.222, 2.1.1.64
   2-Octaprenyl-6-hydroxyphenol + S-Adenosyl-L-methionine -> 2-Octaprenyl-6-methoxyphenol + S-Adenosyl-L-homocysteine + H+  (cytoplasm)

16. 2-octaprenyl-6-methoxyphenol hydroxylase (anaerobic), EC 1.14.13.-
   2-Octaprenyl-6-methoxyphenol + 2 ATP + 3 H2O + NAD+ -> 2-Octaprenyl-6-methoxy-1,4-benzoquinol + 2 ADP + 3 H+ + NADH + 2 phosphate  (cytoplasm)

17. 2-Octaprenyl-6-methoxy-benzoquinol methylase, EC 2.1.1.201
   2-Octaprenyl-6-methoxy-1,4-benzoquinol + S-Adenosyl-L-methionine -> 2-Octaprenyl-3-methyl-6-methoxy- 1,4-benzoquinol + S-Adenosyl-L-homocysteine + H+  (cytoplasm)

18. 2-Octaprenyl-3-methyl-6-methoxy-1,4-benzoquinol hydroxylase (anaerobic), EC 1.14.13.-
   2-Octaprenyl-3-methyl-6-methoxy- 1,4-benzoquinol + 2 ATP + 3 H2O + NAD+ -> 2-Octaprenyl-3-methyl-5-hydroxy-6-methoxy-1,4-benzoquinol + 2 ADP + 3 H+ + NADH + 2 phosphate  (cytoplasm)

19. 3-Dimethylubiquinonol 3-methyltransferase, EC 2.1.1.64
   2-Octaprenyl-3-methyl-5-hydroxy-6-methoxy-1,4-benzoquinol + S-Adenosyl-L-methionine -> S-Adenosyl-L-homocysteine + H+ + Ubiquinol-8  (cytoplasm)

Genes: 992118.3.167.peg, 992118.3.809.peg, 992118.3.1564.peg, 992118.3.935.peg, 992118.3.599.peg, 992118.3.1475.peg, 992118.3.226.peg, 992118.3.811.peg